AGORA2 Blautia torques ERR1204060: Phenylalanine metabolism
Organism: Blautia torques ERR1204060
10 reactions and 12 genes.

reaction | equation | compartment | EC | gene rule | PMID
3-deoxy-D-arabino-heptulosonate 7-phosphate synthetase | D-Erythrose 4-phosphate + H2O + Phosphoenolpyruvate -> 2-Dehydro-3-deoxy-D-arabino-heptonate 7-phosphate + phosphate | cytosol | 4.1.2.15 | unknown gene and ERR1204060.contigs.RAST.CDS.459 and ERR1204060.contigs.RAST.CDS.2006 | -
3-dehydroquinate synthase | 2-Dehydro-3-deoxy-D-arabino-heptonate 7-phosphate -> 3-Dehydroquinate + phosphate | cytosol | 4.2.3.4 | ERR1204060.contigs.RAST.CDS.2007 | -
3-dehydroquinate dehydratase, irreversible | 3-Dehydroquinate -> 3-Dehydroshikimate + H2O | cytosol | 4.2.1.10 | ERR1204060.contigs.RAST.CDS.1083 | -
shikimate dehydrogenase | 3-Dehydroshikimate + H+ + NADPH <-> NADP+ + Shikimate | cytosol | 1.1.1.25 | ERR1204060.contigs.RAST.CDS.2024 | -
shikimate kinase | ATP + Shikimate -> ADP + H+ + Shikimate 5-phosphate | cytosol | 2.7.1.71 | ERR1204060.contigs.RAST.CDS.134 or ERR1204060.contigs.RAST.CDS.971 | -
3-phosphoshikimate 1-carboxyvinyltransferase | Phosphoenolpyruvate + Shikimate 5-phosphate <-> 5-O-(1-Carboxyvinyl)-3-phosphoshikimate + phosphate | cytosol | 2.5.1.19 | ERR1204060.contigs.RAST.CDS.1749 | -
chorismate synthase | 5-O-(1-Carboxyvinyl)-3-phosphoshikimate -> chorismate + phosphate | cytosol | 4.2.3.5 | ERR1204060.contigs.RAST.CDS.507 | -
L-arogenate:2-oxoglutarate aminotransferase | L-Arogenate + Oxaloacetate <-> L-aspartate + Prephenate | cytosol | 2.6.1.57 | ERR1204060.contigs.RAST.CDS.2565 | -
prephenate dehydratase | H+ + Prephenate -> CO2 + H2O + keto-phenylpyruvate | cytosol | 4.2.1.51 | ERR1204060.contigs.RAST.CDS.455 | -
Phenylalanine Transaminase | 2-Oxoglutarate + L-phenylalanine <-> L-glutamate + keto-phenylpyruvate | cytosol | 2.6.1.1, 2.6.1.42, 2.6.1.5, 2.6.1.57, 2.6.1.58, 2.6.1.9 | ERR1204060.contigs.RAST.CDS.2565 or (ERR1204060.contigs.RAST.CDS.2564 and unknown gene) | -